One subsystem of Lactobacillus fermentum strain DSM 20055 (Tjmoutinho/Lactobacillus), a genome-scale metabolic model of Limosilactobacillus fermentum: 3 reactions and 2 genes.
The model file names no subsystems; reactions are grouped by the subsystem or pathway that their identifiers have in BiGG, VMH, KEGG or MetaCyc, so a group may be only a fragment of its pathway.

- NAD + 3-Hydroxy-OPC8-CoA <-> NADH + H+ + 3-Oxo-OPC8-CoA in the cytosol. rxn07680 (EC 1.1.1.211, 1.1.1.35), encoded by 1613__SBML_DOT(SBML_DOT__peg_._1123.
- NAD + 3-Hydroxy-OPC4-CoA <-> NADH + H+ + 3-Oxo-OPC4-CoA in the cytosol. rxn07688 (EC 1.1.1.211, 1.1.1.35), encoded by 1613__SBML_DOT(SBML_DOT__peg_._1123.
- NAD + 3-Hydroxy-OPC6-CoA <-> NADH + H+ + 3-Oxo-OPC6-CoA in the cytosol. rxn07684 (EC 1.1.1.211, 1.1.1.35), encoded by 1613__SBML_DOT(SBML_DOT__peg_._1123.

Subsystem: alpha-Linolenic acid metabolism